The Consensus Genome-Scale Metabolic Model of Yeast (hongzhonglu/digital_cell_course): Fatty acid biosynthesis
Organism: Saccharomyces cerevisiae S288C
32 reactions and 12 genes.

1. acetyl-CoA ACP transacylase
   acetyl-CoA + ACP1 <=> acetyl-ACP + coenzyme A  (mitochondrion)
   Genes: ACP1 [YKL192C]
   Evidence: PMID 15387819

2. acetyl-CoA carboxylase, reaction, EC 6.3.4.14
   acetyl-CoA + ATP + bicarbonate => ADP + H+ + malonyl-CoA + phosphate  (cytoplasm)
   Genes: BPL1 [YDL141W] and ACC1 [YNR016C]

3. fatty-acyl-CoA synthase (n-C16:0CoA), EC 2.3.1.86
   acetyl-CoA + 21 H+ + 7 malonyl-CoA + 14 NADPH => 7 carbon dioxide + 7 coenzyme A + 7 H2O + 14 NADP(+) + palmitoyl-CoA  (cytoplasm)
   Genes: FAS1 [YKL182W] and FAS2 [YPL231W]
   Evidence: PMID 22345606

4. fatty-acyl-CoA synthase (n-C18:0CoA), EC 2.3.1.86
   acetyl-CoA + 24 H+ + 8 malonyl-CoA + 16 NADPH => 8 carbon dioxide + 8 coenzyme A + 8 H2O + 16 NADP(+) + stearoyl-CoA  (cytoplasm)
   Genes: FAS1 [YKL182W] and FAS2 [YPL231W]
   Evidence: PMID 22345606

5. fatty-acid--CoA ligase (decanoate), EC 6.2.1.3
   ATP + coenzyme A + decanoate <=> AMP + decanoyl-CoA + diphosphate  (peroxisome)
   Genes: FAA2 [YER015W]

6. fatty-acid--CoA ligase (dodecanoate), EC 6.2.1.3
   ATP + coenzyme A + laurate <=> AMP + diphosphate + lauroyl-CoA  (peroxisome)
   Genes: FAA2 [YER015W]

7. fatty-acid--CoA ligase (hexadecanoate), EC 6.2.1.3
   ATP + coenzyme A + palmitate <=> AMP + diphosphate + palmitoyl-CoA  (peroxisome)
   Genes: FAA2 [YER015W]

8. fatty-acid--CoA ligase (octanoate), EC 6.2.1.3
   ATP + coenzyme A + octanoate <=> AMP + diphosphate + octanoyl-CoA  (peroxisome)
   Genes: FAA2 [YER015W]

9. fatty-acid--CoA ligase (tetradecanoate), EC 6.2.1.3
   ATP + coenzyme A + myristate <=> AMP + diphosphate + myristoyl-CoA  (peroxisome)
   Genes: FAA2 [YER015W]

10. malonyl-CoA-ACP transacylase, EC 2.3.1.39
   malonyl-CoA + ACP1 <=> carboxyacetyl-ACP + coenzyme A  (mitochondrion)
   Genes: ACP1 [YKL192C] and MCT1 [YOR221C]
   Evidence: PMID 15387819

11. 3-oxoacyl-ACP reductase (3-hydroxybutanoyl-ACP), EC 1.1.1.100
   H+ + NADPH + acetoacetyl-ACP => NADP(+) + 3-hydroxybutanoyl-ACP  (mitochondrion)
   Genes: OAR1 [YKL055C]
   Evidence: PMID 9388293

12. 3-hydroxyacyl-thioester dehydratase (trans-but-2-enoyl-ACP), EC 4.2.1.-
   3-hydroxybutanoyl-ACP <=> H2O + trans-but-2-enoyl-ACP  (mitochondrion)
   Genes: HTD2 [YHR067W]
   Evidence: PMID 15387819

13. 3-oxoacyl-ACP reductase (3-hydroxyhexanoyl-ACP), EC 1.1.1.100
   H+ + NADPH + 3-oxo-hexanoyl-ACP => NADP(+) + 3-hydroxyhexanoyl-ACP  (mitochondrion)
   Genes: OAR1 [YKL055C]
   Evidence: PMID 9388293

14. 3-hydroxyacyl-thioester dehydratase (trans-hex-2-enoyl-ACP), EC 4.2.1.-
   3-hydroxyhexanoyl-ACP <=> H2O + trans-hex-2-enoyl-ACP  (mitochondrion)
   Genes: HTD2 [YHR067W]
   Evidence: PMID 15387819

15. 3-oxoacyl-ACP reductase (3-hydroxyoctanoyl-ACP), EC 1.1.1.100
   H+ + NADPH + 3-oxo-octanoyl-ACP => NADP(+) + 3-hydroxyoctanoyl-ACP  (mitochondrion)
   Genes: OAR1 [YKL055C]
   Evidence: PMID 9388293
   Note: MetaNetX ID curated (PR #220)

16. 3-hydroxyacyl-thioester dehydratase (trans-oct-2-enoyl-ACP), EC 4.2.1.-
   3-hydroxyoctanoyl-ACP <=> H2O + trans-oct-2-enoyl-ACP  (mitochondrion)
   Genes: HTD2 [YHR067W]
   Evidence: PMID 15387819
   Note: MetaNetX ID curated (PR #220)

17. fatty-acid--CoA ligase (dodecanoate), ER membrane, EC 6.2.1.3
   coenzyme A + ATP + laurate <=> lauroyl-CoA + AMP + diphosphate  (endoplasmic reticulum membrane)
   Genes: FAA1 [YOR317W]
   Evidence: PMID 22345606

18. fatty-acid--CoA ligase (tetradecanoate), ER membrane, EC 6.2.1.3
   coenzyme A + ATP + myristate <=> myristoyl-CoA + AMP + diphosphate  (endoplasmic reticulum membrane)
   Genes: FAA4 [YMR246W] or FAA1 [YOR317W]
   Evidence: PMID 22345606

19. fatty-acid--CoA ligase (hexadecanoate), ER membrane, EC 6.2.1.3
   coenzyme A + ATP + palmitate <=> palmitoyl-CoA + AMP + diphosphate  (endoplasmic reticulum membrane)
   Genes: FAA4 [YMR246W] or FAA1 [YOR317W]
   Evidence: PMID 22345606

20. fatty-acid--CoA ligase (hexadecenoate), ER membrane, EC 6.2.1.3
   coenzyme A + ATP + palmitoleate <=> palmitoleoyl-CoA(4-) + AMP + diphosphate  (endoplasmic reticulum membrane)
   Genes: FAA4 [YMR246W] or FAA1 [YOR317W]
   Evidence: PMID 22345606

21. fatty-acid--CoA ligase (octadecanoate), ER membrane, EC 6.2.1.3
   coenzyme A + ATP + stearate <=> stearoyl-CoA + AMP + diphosphate  (endoplasmic reticulum membrane)
   Genes: FAA4 [YMR246W] or FAA1 [YOR317W]
   Evidence: PMID 22345606

22. fatty-acid--CoA ligase (octadecenoate), ER membrane, EC 6.2.1.3
   coenzyme A + ATP + oleate <=> oleoyl-CoA + AMP + diphosphate  (endoplasmic reticulum membrane)
   Genes: FAA4 [YMR246W] or FAA1 [YOR317W]
   Evidence: PMID 22345606

23. fatty-acid--CoA ligase (dodecanoate), lipid particle, EC 6.2.1.3
   coenzyme A + ATP + laurate <=> diphosphate + AMP + lauroyl-CoA  (lipid particle)
   Genes: FAA1 [YOR317W]
   Evidence: PMID 22345606

24. fatty-acid--CoA ligase (tetradecanoate), lipid particle, EC 6.2.1.3
   coenzyme A + ATP + myristate <=> diphosphate + AMP + myristoyl-CoA  (lipid particle)
   Genes: FAA4 [YMR246W] or FAA1 [YOR317W]
   Evidence: PMID 22345606

25. fatty-acid--CoA ligase (hexadecanoate), lipid particle, EC 6.2.1.3
   coenzyme A + ATP + palmitate <=> diphosphate + AMP + palmitoyl-CoA  (lipid particle)
   Genes: FAA4 [YMR246W] or FAA1 [YOR317W]
   Evidence: PMID 22345606

26. fatty-acid--CoA ligase (hexadecenoate), lipid particle, EC 6.2.1.3
   coenzyme A + ATP + palmitoleate <=> diphosphate + AMP + palmitoleoyl-CoA(4-)  (lipid particle)
   Genes: FAA4 [YMR246W] or FAA1 [YOR317W]
   Evidence: PMID 22345606

27. fatty-acid--CoA ligase (octadecanoate), lipid particle, EC 6.2.1.3
   coenzyme A + ATP + stearate <=> diphosphate + AMP + stearoyl-CoA  (lipid particle)
   Genes: FAA4 [YMR246W] or FAA1 [YOR317W]
   Evidence: PMID 22345606

28. fatty-acid--CoA ligase (octadecenoate), lipid particle, EC 6.2.1.3
   coenzyme A + ATP + oleate <=> diphosphate + AMP + oleoyl-CoA  (lipid particle)
   Genes: FAA4 [YMR246W] or FAA1 [YOR317W]
   Evidence: PMID 22345606

29. fatty-acid--CoA ligase (hexadecenoate), peroxisome, EC 6.2.1.3
   ATP + coenzyme A + palmitoleate <=> AMP + diphosphate + palmitoleoyl-CoA(4-)  (peroxisome)
   Genes: FAA2 [YER015W]
   Evidence: PMID 22345606

30. fatty-acid--CoA ligase (octadecanoate), peroxisome, EC 6.2.1.3
   ATP + coenzyme A + stearate <=> AMP + diphosphate + stearoyl-CoA  (peroxisome)
   Genes: FAA2 [YER015W]
   Evidence: PMID 22345606

31. fatty-acid--CoA ligase (octadecenoate), peroxisome, EC 6.2.1.3
   ATP + coenzyme A + oleate <=> AMP + diphosphate + oleoyl-CoA  (peroxisome)
   Genes: FAA2 [YER015W]
   Evidence: PMID 22345606

32. long-chain-fatty-acid---CoA ligase, EC 6.2.1.3
   ATP + coenzyme A + (9Z,12Z)-octadecadienoate => AMP + diphosphate + trans-2,cis-9-octadecadienoyl-CoA  (cytoplasm)
   Genes: FAA1 [YOR317W] or FAA2 [YER015W] or FAA4 [YMR246W] or FAA3 [YIL009W]
   Note: metabolites observed in metabolomics data (PR #156)

Genes: ACP1, BPL1, ACC1, FAA2, MCT1, FAS1, FAS2, OAR1, HTD2, FAA1, FAA4, FAA3